crotonate fermentation (to acetate and cyclohexane carboxylate) in Faecalibacterium prausnitzii
Subsystem of Generated by homology with MetaCyc database (JunGeng/Microbiota-D3), a genome-scale metabolic model of Faecalibacterium prausnitzii. It holds 3 reactions and 3 genes.

1. acetyl-CoA C-acetyltransferase;acetoacetyl-CoA thiolase;acetyl-CoA acetyltransferase;acetoacetyl-CoA beta-ketothiolase, EC 2.3.1.9
   2 acetyl-CoA <=> acetoacetyl-CoA + CoA  (system)
   Genes: WP_005932742.1

2. (S)-3-hydroxybutyryl-CoA dehydrogenase;hydroxybutyryl-coA dehydrogenase;(S)-3-hydroxybutanoyl-CoA dehydrogeanse, EC 1.1.1.35
   NAD+ + (S)-3-hydroxybutanoyl-CoA <=> acetoacetyl-CoA + NADH + H+  (system)
   Genes: WP_005932746.1

3. crotonyl-CoA hydratase;(S)-3-hydroxybutanoyl-CoA hydratase;crotonase;(S)-3-hydroxybutanoyl-CoA hydro-lyase (crotonoyl-CoA-forming);3-hydroxybutyryl-CoA dehydratase, EC 4.2.1.150
   (S)-3-hydroxybutanoyl-CoA <=> crotonyl-CoA + H2O  (system)
   Genes: WP_005932744.1

Genes: WP_005932742.1, WP_005932744.1, WP_005932746.1